One subsystem of Psychrobacter_sp_S18_bc14_testmultiplegenomes (TheMEMOLab/SalmonMicrobialGenomeAtlas_SMGA), a genome-scale metabolic model of an organism or community that the file does not name: 8 reactions and 17 genes.

reaction | equation | compartment | EC | gene rule | PMID
5 carboxymethyl 2 hydroxymuconate delta isomerase | 5-Carboxymethyl-2-hydroxymuconate <-> 5-Carboxy-2-oxohept-3-enedioate | cytosol | - | Psychrobacter_sp._S18_bc14__testmultiplegenomes.RAST.CDS.2571 or Psychrobacter_sp._S18_bc14__testmultiplegenomes.RAST.CDS.2572 | -
Fumarylacetoacetase | 4-fumarylacetoacetate(2-) + H2O -> Acetoacetate + Fumarate + H+ | cytosol | 3.7.1.2 | (Psychrobacter_sp._S18_bc14__testmultiplegenomes.RAST.CDS.707 or Psychrobacter_sp._S18_bc14__testmultiplegenomes.RAST.CDS.708) or Psychrobacter_sp._S18_bc14__testmultiplegenomes.RAST.CDS.2851 | -
Arogenate dehydrogenase (NAD+) | L-Arogenate + NAD+ <-> CO2 + NADH + L-tyrosine | cytosol | - | Psychrobacter_sp._S18_bc14__testmultiplegenomes.RAST.CDS.745 or Psychrobacter_sp._S18_bc14__testmultiplegenomes.RAST.CDS.744 | -
Tyrosine Transaminase | 2-Oxoglutarate + L-tyrosine <-> 3-(4-hydroxyphenyl)pyruvate + L-glutamate | cytosol | 2.6.1.1, 2.6.1.5, 2.6.1.57 | Psychrobacter_sp._S18_bc14__testmultiplegenomes.RAST.CDS.706 or Psychrobacter_sp._S18_bc14__testmultiplegenomes.RAST.CDS.706 or (Psychrobacter_sp._S18_bc14__testmultiplegenomes.RAST.CDS.899 or Psychrobacter_sp._S18_bc14__testmultiplegenomes.RAST.CDS.3538) or (Psychrobacter_sp._S18_bc14__testmultiplegenomes.RAST.CDS.746 and Psychrobacter_sp._S18_bc14__testmultiplegenomes.RAST.CDS.1915) or (Psychrobacter_sp._S18_bc14__testmultiplegenomes.RAST.CDS.3556 or Psychrobacter_sp._S18_bc14__testmultiplegenomes.RAST.CDS.3555 or Psychrobacter_sp._S18_bc14__testmultiplegenomes.RAST.CDS.1) | -
4-Hydroxyphenylpyruvate:Oxygen Oxidoreductase | 3-(4-hydroxyphenyl)pyruvate + O2 -> CO2 + homogentisate | cytosol | 1.13.11.27 | Psychrobacter_sp._S18_bc14__testmultiplegenomes.RAST.CDS.704 | -
prephenate dehydrogenase | NAD+ + Prephenate -> 3-(4-hydroxyphenyl)pyruvate + CO2 + NADH | cytosol | 1.3.1.12 | (Psychrobacter_sp._S18_bc14__testmultiplegenomes.RAST.CDS.745 or Psychrobacter_sp._S18_bc14__testmultiplegenomes.RAST.CDS.744) or (Psychrobacter_sp._S18_bc14__testmultiplegenomes.RAST.CDS.745 or Psychrobacter_sp._S18_bc14__testmultiplegenomes.RAST.CDS.744) | -
PrephenateNADP+ oxidoreductase(decarboxylating) | NADP+ + Prephenate -> 3-(4-hydroxyphenyl)pyruvate + CO2 + NADPH | cytosol | 1.3.1.13 | Psychrobacter_sp._S18_bc14__testmultiplegenomes.RAST.CDS.745 or Psychrobacter_sp._S18_bc14__testmultiplegenomes.RAST.CDS.744 | -
S-Formylglutathione Hydralase | S-formylglutathionate(1-) + H2O -> Formate + Reduced glutathione + H+ | cytosol | - | Psychrobacter_sp._S18_bc14__testmultiplegenomes.RAST.CDS.1648 | -

Genes: Psychrobacter_sp._S18_bc14__testmultiplegenomes.RAST.CDS.704, Psychrobacter_sp._S18_bc14__testmultiplegenomes.RAST.CDS.2571, Psychrobacter_sp._S18_bc14__testmultiplegenomes.RAST.CDS.2572, Psychrobacter_sp._S18_bc14__testmultiplegenomes.RAST.CDS.707, Psychrobacter_sp._S18_bc14__testmultiplegenomes.RAST.CDS.708, Psychrobacter_sp._S18_bc14__testmultiplegenomes.RAST.CDS.2851, Psychrobacter_sp._S18_bc14__testmultiplegenomes.RAST.CDS.745, Psychrobacter_sp._S18_bc14__testmultiplegenomes.RAST.CDS.744, Psychrobacter_sp._S18_bc14__testmultiplegenomes.RAST.CDS.1648, Psychrobacter_sp._S18_bc14__testmultiplegenomes.RAST.CDS.706, Psychrobacter_sp._S18_bc14__testmultiplegenomes.RAST.CDS.899, Psychrobacter_sp._S18_bc14__testmultiplegenomes.RAST.CDS.3538, Psychrobacter_sp._S18_bc14__testmultiplegenomes.RAST.CDS.746, Psychrobacter_sp._S18_bc14__testmultiplegenomes.RAST.CDS.1915, Psychrobacter_sp._S18_bc14__testmultiplegenomes.RAST.CDS.3556, Psychrobacter_sp._S18_bc14__testmultiplegenomes.RAST.CDS.3555, Psychrobacter_sp._S18_bc14__testmultiplegenomes.RAST.CDS.1

Subsystem: Tyrosine metabolism